Vitamin B6 metabolism in an organism or community that the file does not name
Subsystem of model_bp3 (SystemsBioinformatics/pub-data), a genome-scale metabolic model of an organism or community that the file does not name. It holds 8 reactions and 6 genes.

1. R04210 (4-Phospho-D-erythronate+NAD+<=>2-Oxo-3-hydroxy-4-phosphobutanoate+NADH+H+) (010856)
   4-Phospho-D-erythronate + NAD+ <-> 2-Oxo-3-hydroxy-4-phosphobutanoate + NADH + H+  (C 00001)
   Genes: BP0283
   KEGG R04210

2. R00174 (ATP+Pyridoxal<=>ADP+Pyridoxalphosphate) (003583)
   ATP + Pyridoxal <-> Pyridoxal phosphate + ADP  (C 00001)
   Genes: BP1321
   KEGG R00174

3. R05085 (O-Phospho-4-hydroxy-L-threonine+2-Oxoglutarate<=>2-Oxo-3-hydroxy-4-phosphobutanoate+L-Glutamate) (003360)
   2-Oxoglutarate + O-Phospho-4-hydroxy-L-threonine <-> L-Glutamate + 2-Oxo-3-hydroxy-4-phosphobutanoate  (C 00002)
   Genes: BP0945
   KEGG R05085

4. R05681 (O-Phospho-4-hydroxy-L-threonine+NAD+<=>2-Amino-3-oxo-4-phosphonooxybutyrate+NADH+H+) (010145)
   O-Phospho-4-hydroxy-L-threonine + NAD+ <-> 2-Amino-3-oxo-4-phosphonooxybutyrate + NADH + H+  (C 00001)
   Genes: BP2789 or BP1813
   KEGG R05681

5. R07406 (2-Amino-3-oxo-4-phosphonooxybutyrate<=>3-Amino-2-oxopropylphosphate+CO2) (004545)
   2-Amino-3-oxo-4-phosphonooxybutyrate <-> 3-Amino-2-oxopropyl phosphate + CO2  (C 00001)
   Genes: BP1813 or BP2789
   KEGG R07406

6. R05838 (3-Amino-2-oxopropylphosphate+1-Deoxy-D-xylulose5-phosphate<=>Pyridoxinephosphate+Orthophosphate+2H2O) (009247)
   3-Amino-2-oxopropyl phosphate + 1-Deoxy-D-xylulose 5-phosphate <-> Pyridoxine phosphate + Orthophosphate + 2 H2O  (C 00001)
   Genes: BP2078
   KEGG R05838

7. R01909 (ATP+Pyridoxine<=>ADP+Pyridoxinephosphate) (006255)
   ATP + Pyridoxine <-> Pyridoxine phosphate + ADP  (C 00002)
   Genes: BP1321
   KEGG R01909

8. R02493 (ATP+Pyridoxamine<=>ADP+Pyridoxaminephosphate) (000133)
   ATP + Pyridoxamine <-> Pyridoxamine phosphate + ADP  (C 00002)
   Genes: BP1321
   KEGG R02493